One subsystem of Pseudomonas_SEED_model (gregmedlock/psy_recon), a genome-scale metabolic model of an organism or community that the file does not name: 3 reactions and 6 genes.
The model file names no subsystems; reactions are grouped by the subsystem or pathway that their identifiers have in BiGG, VMH, KEGG or MetaCyc, so a group may be only a fragment of its pathway.

reaction | equation | compartment | EC | gene rule | PMID
rxn02768 | H2O + Glutaconyl-1-CoA <=> 2-Hydroxyglutaryl-CoA | cytosol_0 | 4.2.1.-, 4.2.1.167 | AAO56437.1 | -
Acetoin racemase | ACTN <=> (S)-Acetoin | cytosol_0 | 5.1.2.4 | AAO54108.1 | -
Acetoacetate:CoA ligase (AMP-forming) | ATP + CoA + Acetoacetate => PPi + AMP + H+ + Acetoacetyl-CoA | cytosol_0 | 6.2.1.16 | unknown gene and (AAO57554.1 or AAO58129.1 or AAO56483.1 or AAO57553.1) | -

Subsystem: Butanoate metabolism